One subsystem of Bacteroides_SEED_model (zimmmermann-kogadeeva-group/GEMsembler), a genome-scale metabolic model of an organism or community that the file does not name: 7 reactions and 5 genes.
The model file names no subsystems; reactions are grouped by the subsystem or pathway that their identifiers have in BiGG, VMH, KEGG or MetaCyc, so a group may be only a fragment of its pathway.

reaction | equation | compartment | EC | gene rule | PMID
UDP N acetylmuramoyl L alanyl D glutamate L lysine gamma ligase ADP forming | ATP + L-Lysine + UDP-N-acetylmuramoyl-L-alanyl-D-glutamate <-> ADP + Phosphate + H+ + UDP-N-acetylmuramoyl-L-alanyl-D-glutamyl-L-lysine | cytosol_0 | 6.3.2.7 | WP_034525311.1 | -
Undecaprenyl-diphosphate phosphohydrolase | H2O + Bactoprenyl diphosphate -> Phosphate + 2 H+ + Undecaprenylphosphate | cytosol_0 | 3.6.1.27 | WP_005825291.1 | -
UDPMurAcoyl L Ala D gamma Glu L Lys D Ala D Ala undecaprenyl phosphate phospho N acetylmuramoyl pentapeptide transferase | Undecaprenylphosphate + UDPMurAc(oyl-L-Ala-D-gamma-Glu-L-Lys-D-Ala-D-Ala) <-> UMP + MurAc(oyl-L-Ala-D-gamma-Glu-L-Lys-D-Ala-D-Ala)-diphospho- undecaprenol | cytosol_0 | 2.7.8.13 | WP_005830392.1 | -
UDP N acetylmuramoyl L alanyl gamma D glutamyl meso 2 6 diaminopimeloyl D alanyl D alanine undecaprenyl phosphate phospho N acetylmuramoyl pentapeptide transferase | Undecaprenylphosphate + UDP-N-acetylmuramoyl-L-alanyl-D-glutamyl-6-carboxy-L-lysyl-D-alanyl- D-alanine <-> UMP + Undecaprenyl-diphospho-N-acetylmuramoyl-L-alanyl-D-glutamyl-meso-2-6-diaminopimeloyl-D-alanyl-D-alanine | cytosol_0 | 2.7.8.13 | WP_005830392.1 | -
UDP N acetyl D glucosamine undecaprenyl diphospho N acetylmuramoyl L alanyl gamma D glutamyl meso 2 6 diaminopimeloyl D alanyl D alanine 4 beta N acetylglucosaminlytransferase | UDP-N-acetylglucosamine + Undecaprenyl-diphospho-N-acetylmuramoyl-L-alanyl-D-glutamyl-meso-2-6-diaminopimeloyl-D-alanyl-D-alanine <-> UDP + Undecaprenyl-diphospho-N-acetylmuramoyl--N-acetylglucosamine-L-ala-D-glu-meso-2-6-diaminopimeloyl-D-ala-D-ala | cytosol_0 | 2.4.1.227 | WP_008662690.1 | -
UDP N acetyl D glucosamine N acetyl alpha D muramyloyl L Ala gamma D Glu L Lys D Ala D Ala diphosphoundecaprenol 4 beta N acetylglucosaminlytransferase | UDP-N-acetylglucosamine + MurAc(oyl-L-Ala-D-gamma-Glu-L-Lys-D-Ala-D-Ala)-diphospho- undecaprenol <-> UDP + Undecaprenyl-diphospho-N-acetylmuramoyl-(N-acetylglucosamine)-L-alanyl-gamma-D-glutamyl-L-lysyl-D-alanyl-D-alanine | cytosol_0 | 2.4.1.227 | WP_008662690.1 | -
Undecaprenyl diphospho N acetylmuramoyl N acetylglucosamine L alanyl gamma D glutamyl L lysyl D alanyl D alanine ammonia ligase ADP forming | ATP + NH3 + Undecaprenyl-diphospho-N-acetylmuramoyl-(N-acetylglucosamine)-L-alanyl-gamma-D-glutamyl-L-lysyl-D-alanyl-D-alanine -> ADP + Phosphate + H+ + Undecaprenyl-diphospho-N-acetylmuramoyl-(N-acetylglucosamine)-L-alanyl-D-isoglutaminyl-L-lysyl-D-alanyl-D-alanine | cytosol_0 | 6.3.5.- | WP_005831568.1 | -

Genes: WP_008662690.1, WP_005830392.1, WP_034525311.1, WP_005831568.1, WP_005825291.1

Subsystem: Peptidoglycan biosynthesis